One subsystem of iECBD_1354 (pascalaldo/bigg_models_data), a genome-scale metabolic model of an organism or community that the file does not name: 17 reactions and 16 genes.
The model file names no subsystems; reactions are grouped by the subsystem or pathway that their identifiers have in BiGG, VMH, KEGG or MetaCyc, so a group may be only a fragment of its pathway.

1. dihydroxy-acid dehydratase (2,3-dihydroxy-3-methylbutanoate), EC 4.2.1.9
   (R)-2,3-Dihydroxy-3-methylbutanoate -> 3-Methyl-2-oxobutanoate + H2O  (cytosol)
   Genes: ECBD_4268

2. 2-isopropylmalate synthase, EC 2.3.3.13
   3-Methyl-2-oxobutanoate + Acetyl-CoA + H2O -> 3-Carboxy-3-hydroxy-4-methylpentanoate + CoA + H+  (cytosol)
   Genes: ECBD_3542

3. 2-isopropylmalate hydratase, EC 4.2.1.33
   2-Isopropylmaleate + H2O <-> 3-Carboxy-3-hydroxy-4-methylpentanoate  (cytosol)
   Genes: ECBD_3545 and ECBD_3544

4. valine transaminase, EC 2.6.1.42, 2.6.1.6
   2-Oxoglutarate + L-Valine <-> 3-Methyl-2-oxobutanoate + L-Glutamate  (cytosol)
   Genes: ECBD_4269

5. Valine-pyruvate aminotransferase, EC 2.6.1.66
   3-Methyl-2-oxobutanoate + L-Alanine <-> Pyruvate + L-Valine  (cytosol)
   Genes: ECBD_0162

6. 2-aceto-2-hydroxybutanoate synthase, EC 2.2.1.6
   2-Oxobutanoate + H+ + Pyruvate -> (S)-2-Aceto-2-hydroxybutanoate + CO2  (cytosol)
   Genes: (ECBD_0033 and ECBD_0032) or (ECBD_3539 and ECBD_3538)

7. ketol-acid reductoisomerase (2-Acetolactate), EC 1.1.1.86
   (S)-2-Aceto-2-hydroxybutanoate + H+ + NADPH <-> (R)-2,3-Dihydroxy-3-methylpentanoate + NADP+  (cytosol)
   Genes: ECBD_4265

8. Dihydroxy-acid dehydratase (2,3-dihydroxy-3-methylpentanoate), EC 4.2.1.9
   (R)-2,3-Dihydroxy-3-methylpentanoate -> (S)-3-Methyl-2-oxopentanoate + H2O  (cytosol)
   Genes: ECBD_4268

9. isoleucine transaminase, EC 2.6.1.42
   2-Oxoglutarate + L-Isoleucine <-> (S)-3-Methyl-2-oxopentanoate + L-Glutamate  (cytosol)
   Genes: ECBD_4269

10. leucine transaminase (irreversible), EC 2.6.1.42, 2.6.1.6, 2.6.1.67
   4-Methyl-2-oxopentanoate + L-Glutamate -> 2-Oxoglutarate + L-Leucine  (cytosol)
   Genes: ECBD_4269 or ECBD_3979

11. acetolactate synthase, EC 2.2.1.6
   H+ + 2 Pyruvate -> (S)-2-Acetolactate + CO2  (cytosol)
   Genes: (ECBD_0033 and ECBD_0032) or (ECBD_3539 and ECBD_3538)

12. ketol-acid reductoisomerase (2,3-dihydroxy-3-methylbutanoate), EC 1.1.1.383, 1.1.1.86
   (R)-2,3-Dihydroxy-3-methylbutanoate + NADP+ <-> (S)-2-Acetolactate + H+ + NADPH  (cytosol)
   Genes: ECBD_4265

13. 3-isopropylmalate dehydrogenase, EC 1.1.1.85
   3-Carboxy-2-hydroxy-4-methylpentanoate + NAD+ -> 3-Carboxy-4-methyl-2-oxopentanoate + H+ + NADH  (cytosol)
   Genes: ECBD_3543

14. 2-Oxo-4-methyl-3-carboxypentanoate decarboxylation, EC 1.1.1.85
   3-Carboxy-4-methyl-2-oxopentanoate + H+ -> 4-Methyl-2-oxopentanoate + CO2  (cytosol)
   Genes: none (spontaneous)

15. 3-isopropylmalate dehydratase, EC 4.2.1.33
   3-Carboxy-2-hydroxy-4-methylpentanoate <-> 2-Isopropylmaleate + H2O  (cytosol)
   Genes: ECBD_3545 and ECBD_3544

16. L-threonine deaminase, EC 4.3.1.19
   L-Threonine -> 2-Oxobutanoate + Ammonium  (cytosol)
   Genes: ECBD_0623 or ECBD_4267

17. 3-hydroxyisobutyryl-CoA hydrolase, EC 3.1.2.4
   (S)-3-Hydroxyisobutyryl-CoA + H2O -> 3-Hydroxy-2-methylpropanoate + CoA + H+  (cytosol)
   Genes: ECBD_3827

Subsystem: Valine, leucine, and isoleucine metabolism